Pathway: Porphyrin metabolism - Curtobacterium sp. TC1
KEGG pathway curo00860
Organism: Curtobacterium sp. TC1 (Prokaryotes > Bacteria > Actinomycetota > Curtobacterium)
Projected from a reference pathway through KEGG orthologs, so not all of it need apply to this organism.
Only part of this genome's gene assignments is listed here.
Class: Metabolism > Metabolism of cofactors and vitamins

Reactions:
- L-Glutamate => L-Glutamyl-tRNA(Glu). tRNA(Glu) + L-Glutamate + ATP <=> L-Glutamyl-tRNA(Glu) + Diphosphate + AMP (R05578, EC 6.1.1.17). Catalysed by glutamyl-tRNA synthetase: gltX (KZI27_13150).
